tRNA charging in an organism or community that the file does not name
Subsystem of IAI1 (AuReMe/MeneVal), a genome-scale metabolic model of an organism or community that the file does not name. It holds 21 reactions and 27 genes.

1. alanyl-tRNA synthetase (ALANINE--TRNA-LIGASE-RXN)
   a tRNAAla + ATP + L-alanine -> an L-alanyl-[tRNAAla] + diphosphate + AMP  (cytosol)
   Genes: ECIAI1_2788

2. arginyl-tRNA synthetase (ARGININE--TRNA-LIGASE-RXN)
   a tRNAArg + L-arginine + ATP -> an L-arginyl-[tRNAArg] + diphosphate + AMP  (cytosol)
   Genes: ECIAI1_1963

3. asparaginyl tRNA synthetase (ASPARAGINE--TRNA-LIGASE-RXN)
   tRNAAsn + ATP + L-asparagine -> an L-asparaginyl-[tRNAAsn] + diphosphate + AMP  (cytosol)
   Genes: ECIAI1_0971

4. aspartyl-tRNA synthetase (ASPARTATE--TRNA-LIGASE-RXN)
   ATP + tRNAasp + L-aspartate -> an L-aspartyl-[tRNAasp] + diphosphate + AMP  (cytosol)
   Genes: ECIAI1_1953

5. cysteinyl-tRNA synthetase (CYSTEINE--TRNA-LIGASE-RXN)
   a tRNACys + ATP + L-cysteine -> an L-cysteinyl-[tRNACys] + diphosphate + AMP  (cytosol)
   Genes: ECIAI1_0528

6. glutamyl-tRNA synthetase (GLURS-RXN)
   ATP + a tRNAglu + L-glutamate -> an L-glutamyl-[tRNAGlu] + diphosphate + AMP  (cytosol)
   Genes: (ECIAI1_0142) or (ECIAI1_2463) or (ECIAI1_0658)

7. glutamyl-tRNA synthetase (GLUTAMINE--TRNA-LIGASE-RXN)
   a tRNAGln + ATP + L-glutamine -> an L-glutaminyl-[tRNAGln] + diphosphate + AMP  (cytosol)
   Genes: ECIAI1_0658

8. glycine tRNA synthetase (GLYCINE--TRNA-LIGASE-RXN)
   a tRNAGly + glycine + ATP -> a glycyl-[tRNAGly] + diphosphate + AMP  (cytosol)
   Genes: (ECIAI1_3723) or (ECIAI1_3724)

9. histidyl tRNA synthetase (HISTIDINE--TRNA-LIGASE-RXN)
   a tRNAHis + ATP + L-histidine -> an L-histidyl-[tRNAHis] + diphosphate + AMP  (cytosol)
   Genes: ECIAI1_2566

10. isoleucyl-tRNA synthetase (ISOLEUCINE--TRNA-LIGASE-RXN)
   a tRNAIle + L-isoleucine + ATP -> an L-isoleucyl-[tRNAIle] + diphosphate + AMP  (cytosol)
   Genes: (ECIAI1_0188) or (ECIAI1_0027)

11. leucyl-tRNA synthetase (LEUCINE--TRNA-LIGASE-RXN)
   a tRNALeu + ATP + L-leucine -> diphosphate + AMP + an L-leucyl-[tRNALeu]  (cytosol)
   Genes: ECIAI1_0626

12. lysyl-tRNA synthetase (LYSINE--TRNA-LIGASE-RXN)
   L-lysine + ATP + a tRNALys -> an L-lysyl-[tRNALys] + diphosphate + AMP  (cytosol)
   Genes: (ECIAI1_4392) or (ECIAI1_4362) or (ECIAI1_3009)

13. methionyl-tRNA synthetase (METHIONINE--TRNA-LIGASE-RXN)
   elongator tRNAMet + ATP + L-methionine -> an L-methionyl-[elongator tRNAMet] + diphosphate + AMP  (cytosol)
   Genes: (ECIAI1_2189) or (ECIAI1_3221)

14. phenylalanine tRNA synthetase (PHENYLALANINE--TRNA-LIGASE-RXN)
   ATP + a tRNAPhe + L-phenylalanine -> an L-phenylalanyl-[tRNAPhe] + diphosphate + AMP  (cytosol)
   Genes: (ECIAI1_1770) or (ECIAI1_1769)

15. prolyl-tRNA synthetase (PROLINE--TRNA-LIGASE-RXN)
   a tRNAPro + L-proline + ATP -> an L-prolyl-[tRNAPro] + diphosphate + AMP  (cytosol)
   Genes: ECIAI1_0196

16. methionyl-tRNA synthetase (RXN-16165)
   initiator tRNAMet + L-methionine + ATP -> an L-methionyl-[initiator tRNAMet] + diphosphate + AMP  (cytosol)
   Genes: (ECIAI1_2189) or (ECIAI1_3221)

17. seryl-tRNA synthetase, also charges selenocysteinyl-tRNA with serine (SERINE--TRNA-LIGASE-RXN)
   a tRNAser + L-serine + ATP -> an L-seryl-[tRNAser] + diphosphate + AMP  (cytosol)
   Genes: ECIAI1_0933

18. threonyl-tRNA synthetase (THREONINE--TRNA-LIGASE-RXN)
   a tRNAThr + L-threonine + ATP -> an L-threonyl-[tRNAThr] + diphosphate + AMP  (cytosol)
   Genes: ECIAI1_1775

19. tryptophanyl-tRNA synthetase (TRYPTOPHAN--TRNA-LIGASE-RXN)
   a tRNATrp + ATP + L-tryptophan -> AMP + diphosphate + an L-tryptophanyl-[tRNATrp]  (cytosol)
   Genes: ECIAI1_3522

20. tyrosyl-tRNA synthetase (TYROSINE--TRNA-LIGASE-RXN)
   L-tyrosine + a tRNATyr + ATP -> an L-tyrosyl-[tRNATyr] + AMP + diphosphate  (cytosol)
   Genes: (ECIAI1_1689) or (ECIAI1_3221)

21. valyl-tRNA synthetase (VALINE--TRNA-LIGASE-RXN)
   a tRNAVal + L-valine + ATP -> an L-valyl-[tRNAVal] + diphosphate + AMP  (cytosol)
   Genes: ECIAI1_4489